Pathway: Purine metabolism - Escherichia coli ATCC 8739
KEGG pathway ecl00230
Organism: Escherichia coli ATCC 8739 (Prokaryotes > Bacteria > Enterobacteria > Escherichia)
Genes are placed on KEGG's reference pathway by orthology. The organism may not use every step.
Class: Metabolism > Nucleotide metabolism

## De novo purine biosynthesis, PRPP + glutamine => IMP (module M00048, complete in this genome)
1) 5-Phospho-alpha-D-ribose 1-diphosphate + L-Glutamine => 5-Phosphoribosylamine. 5-Phosphoribosylamine + Diphosphate + L-Glutamate <=> L-Glutamine + 5-Phospho-alpha-D-ribose 1-diphosphate + H2O (R01072, EC 2.4.2.14). Catalysed by amidophosphoribosyltransferase: EcolC_1340.
2) 5-Phosphoribosylamine => 5'-Phosphoribosylglycinamide. ATP + 5-Phosphoribosylamine + Glycine <=> ADP + Orthophosphate + 5'-Phosphoribosylglycinamide (R04144, EC 6.3.4.13). Catalysed by phosphoribosylamine---glycine ligase: EcolC_4020.
3) 5'-Phosphoribosylglycinamide => 5'-Phosphoribosyl-N-formylglycinamide. 10-Formyltetrahydrofolate + 5'-Phosphoribosylglycinamide <=> Tetrahydrofolate + 5'-Phosphoribosyl-N-formylglycinamide (R04325, EC 2.1.2.2). Catalysed by phosphoribosylglycinamide formyltransferase 1: EcolC_1176. Alternatively: Formate + ATP + 5'-Phosphoribosylglycinamide <=> ADP + Orthophosphate + 5'-Phosphoribosyl-N-formylglycinamide (R06974, EC 6.3.1.21). Catalysed by phosphoribosylglycinamide formyltransferase 2: EcolC_1783.
4) 5'-Phosphoribosyl-N-formylglycinamide => 2-(Formamido)-N1-(5'-phosphoribosyl)acetamidine. ATP + 5'-Phosphoribosyl-N-formylglycinamide + L-Glutamine + H2O <=> ADP + Orthophosphate + 2-(Formamido)-N1-(5'-phosphoribosyl)acetamidine + L-Glutamate (R04463, EC 6.3.5.3). Catalysed by phosphoribosylformylglycinamidine synthase: EcolC_1120.
5) 2-(Formamido)-N1-(5'-phosphoribosyl)acetamidine => Aminoimidazole ribotide. ATP + 2-(Formamido)-N1-(5'-phosphoribosyl)acetamidine <=> ADP + Orthophosphate + Aminoimidazole ribotide (R04208, EC 6.3.3.1). Catalysed by phosphoribosylformylglycinamidine cyclo-ligase: EcolC_1177.
6) Aminoimidazole ribotide => 5-Carboxyamino-1-(5-phospho-D-ribosyl)imidazole. ATP + Aminoimidazole ribotide + HCO3- <=> ADP + Orthophosphate + 5-Carboxyamino-1-(5-phospho-D-ribosyl)imidazole (R07404, EC 6.3.4.18). Catalysed by 5-(carboxyamino)imidazole ribonucleotide synthase: EcolC_3100.
7) 5-Carboxyamino-1-(5-phospho-D-ribosyl)imidazole <=> 1-(5-Phospho-D-ribosyl)-5-amino-4-imidazolecarboxylate (R07405, EC 5.4.99.18). Catalysed by 5-(carboxyamino)imidazole ribonucleotide mutase: EcolC_3099.
8) 1-(5-Phospho-D-ribosyl)-5-amino-4-imidazolecarboxylate <=> 1-(5'-Phosphoribosyl)-5-amino-4-(N-succinocarboxamide)-imidazole. ATP + 1-(5-Phospho-D-ribosyl)-5-amino-4-imidazolecarboxylate + L-Aspartate <=> ADP + Orthophosphate + 1-(5'-Phosphoribosyl)-5-amino-4-(N-succinocarboxamide)-imidazole (R04591, EC 6.3.2.6). Catalysed by phosphoribosylaminoimidazole-succinocarboxamide synthase: EcolC_1200.
9) 1-(5'-Phosphoribosyl)-5-amino-4-(N-succinocarboxamide)-imidazole <=> 1-(5'-Phosphoribosyl)-5-amino-4-imidazolecarboxamide. 1-(5'-Phosphoribosyl)-5-amino-4-(N-succinocarboxamide)-imidazole <=> Fumarate + 1-(5'-Phosphoribosyl)-5-amino-4-imidazolecarboxamide (R04559, EC 4.3.2.2). Catalysed by adenylosuccinate lyase: EcolC_2472.
10) 1-(5'-Phosphoribosyl)-5-amino-4-imidazolecarboxamide => 1-(5'-Phosphoribosyl)-5-formamido-4-imidazolecarboxamide. 10-Formyltetrahydrofolate + 1-(5'-Phosphoribosyl)-5-amino-4-imidazolecarboxamide <=> Tetrahydrofolate + 1-(5'-Phosphoribosyl)-5-formamido-4-imidazolecarboxamide (R04560, EC 2.1.2.3). Catalysed by phosphoribosylaminoimidazolecarboxamide formyltransferase / IMP cyclohydrolase: EcolC_4019.
11) 1-(5'-Phosphoribosyl)-5-formamido-4-imidazolecarboxamide <=> IMP. IMP + H2O <=> 1-(5'-Phosphoribosyl)-5-formamido-4-imidazolecarboxamide (R01127, EC 3.5.4.10). Catalysed by phosphoribosylaminoimidazolecarboxamide formyltransferase / IMP cyclohydrolase: EcolC_4019.

## Adenine ribonucleotide degradation, AMP => Urate (module M00958, complete in this genome)
1) AMP => IMP. Reaction R00181. No gene is listed for this step.
2) IMP => Inosine. IMP + H2O <=> Inosine + Orthophosphate (R01126, EC 3.1.3.5, 3.1.3.-). Catalysed by 5'-nucleotidase: EcolC_2981; 5'/3'-nucleotidase: EcolC_0968; 5'-nucleotidase / UDP-sugar diphosphatase: EcolC_3136; GMP/IMP 5'-nucleotidase: EcolC_0314.
3) From the substrate of step 1: AMP => Adenosine. AMP + H2O <=> Adenosine + Orthophosphate (R00183, EC 3.1.3.5). Catalysed by 5'-nucleotidase: EcolC_2981; 5'/3'-nucleotidase: EcolC_0968; 5'-nucleotidase / UDP-sugar diphosphatase: EcolC_3136.
4) Adenosine => Inosine. Adenosine + H2O <=> Inosine + Ammonia (R01560, EC 3.5.4.4). Catalysed by adenosine deaminase: EcolC_2007; purine-nucleoside/S-methyl-5'-thioadenosine phosphorylase / adenosine deaminase: EcolC_1088.
5) Inosine <=> Hypoxanthine. Inosine + Orthophosphate <=> Hypoxanthine + alpha-D-Ribose 1-phosphate (R01863, EC 2.4.2.1). Catalysed by purine-nucleoside phosphorylase: EcolC_3672; purine-nucleoside/S-methyl-5'-thioadenosine phosphorylase / adenosine deaminase: EcolC_1088; purine/pyrimidine-nucleoside phosphorylase: EcolC_3241.
6) Hypoxanthine => Xanthine. Hypoxanthine + NAD+ + H2O <=> Xanthine + NADH + H+ (R01768, EC 1.17.1.4). Catalysed by xanthine dehydrogenase molybdenum-binding subunit: EcolC_0842; xanthine dehydrogenase YagR molybdenum-binding subunit: EcolC_3335; xanthine dehydrogenase YagS FAD-binding subunit: EcolC_3334; xanthine dehydrogenase FAD-binding subunit: EcolC_0841; xanthine dehydrogenase iron-sulfur-binding subunit: EcolC_0840; xanthine dehydrogenase YagT iron-sulfur-binding subunit: EcolC_3333.
7) Xanthine => Urate. Xanthine + NAD+ + H2O <=> Urate + NADH + H+ (R02103, EC 1.17.1.4). Catalysed by xanthine dehydrogenase molybdenum-binding subunit: EcolC_0842; xanthine dehydrogenase YagR molybdenum-binding subunit: EcolC_3335; xanthine dehydrogenase YagS FAD-binding subunit: EcolC_3334; xanthine dehydrogenase FAD-binding subunit: EcolC_0841; xanthine dehydrogenase iron-sulfur-binding subunit: EcolC_0840; xanthine dehydrogenase YagT iron-sulfur-binding subunit: EcolC_3333.

## Guanine ribonucleotide biosynthesis, IMP => GDP,GTP (module M00050, complete in this genome)
1) IMP => Xanthosine 5'-phosphate. IMP + NAD+ + H2O <=> Xanthosine 5'-phosphate + NADH + H+ (R01130, EC 1.1.1.205). Catalysed by IMP dehydrogenase: EcolC_1169.
2) Xanthosine 5'-phosphate => GMP. ATP + Xanthosine 5'-phosphate + Ammonia <=> AMP + Diphosphate + GMP (R01230, EC 6.3.5.2). Catalysed by GMP synthase (glutamine-hydrolysing): EcolC_1170. Alternatively: ATP + Xanthosine 5'-phosphate + L-Glutamine + H2O <=> AMP + Diphosphate + GMP + L-Glutamate (R01231, EC 6.3.5.2). Catalysed by GMP synthase (glutamine-hydrolysing): EcolC_1170.
3) GMP <=> GDP. ATP + GMP <=> ADP + GDP (R00332, EC 2.7.4.8). Catalysed by guanylate kinase: EcolC_0063.
4) GDP <=> GTP. ATP + GDP <=> ADP + GTP (R00330, EC 2.7.4.6). Catalysed by nucleoside-diphosphate kinase: EcolC_1159.

## Adenine ribonucleotide biosynthesis, IMP => ADP,ATP (module M00049, complete in this genome)
1) IMP => N6-(1,2-Dicarboxyethyl)-AMP. GTP + IMP + L-Aspartate <=> GDP + Orthophosphate + N6-(1,2-Dicarboxyethyl)-AMP (R01135, EC 6.3.4.4). Catalysed by adenylosuccinate synthase: EcolC_3836.
2) N6-(1,2-Dicarboxyethyl)-AMP => AMP. N6-(1,2-Dicarboxyethyl)-AMP <=> Fumarate + AMP (R01083, EC 4.3.2.2). Catalysed by adenylosuccinate lyase: EcolC_2472.
3) AMP <=> ADP. ATP + AMP <=> 2 ADP (R00127, EC 2.7.4.3). Catalysed by adenylate kinase: EcolC_3142.
4) ADP <=> ATP. ATP + NDP <=> ADP + Nucleoside triphosphate (R00331, EC 2.7.4.6). Catalysed by nucleoside-diphosphate kinase: EcolC_1159.

## Deoxyribonucleotide biosynthesis, ADP/GDP/CDP/UDP => dATP/dGTP/dCTP/dUTP (module M00053, complete in this genome)
1) ADP => dADP. dADP + Thioredoxin disulfide + H2O <=> Thioredoxin + ADP (R02017, EC 1.17.4.1). Catalysed by ribonucleoside-diphosphate reductase alpha chain: EcolC_1031, EcolC_1417; ribonucleoside-diphosphate reductase beta chain: EcolC_1030, EcolC_1416.
2) dADP <=> dATP. ATP + dADP <=> ADP + dATP (R01137, EC 2.7.4.6). Catalysed by nucleoside-diphosphate kinase: EcolC_1159.
3) New starting compound: GDP => dGDP. dGDP + Thioredoxin disulfide + H2O <=> GDP + Thioredoxin (R02019, EC 1.17.4.1). Catalysed by ribonucleoside-diphosphate reductase alpha chain: EcolC_1031, EcolC_1417; ribonucleoside-diphosphate reductase beta chain: EcolC_1030, EcolC_1416.
4) dGDP <=> dGTP. ATP + dGDP <=> ADP + dGTP (R01857, EC 2.7.4.6). Catalysed by nucleoside-diphosphate kinase: EcolC_1159.
5) New starting compound: CDP => dCDP. dCDP + Thioredoxin disulfide + H2O <=> Thioredoxin + CDP (R02024, EC 1.17.4.1). Catalysed by ribonucleoside-diphosphate reductase alpha chain: EcolC_1031, EcolC_1417; ribonucleoside-diphosphate reductase beta chain: EcolC_1030, EcolC_1416.
6) dCDP => dCTP. ATP + dCDP <=> ADP + dCTP (R02326, EC 2.7.4.6). Catalysed by nucleoside-diphosphate kinase: EcolC_1159.
7) New starting compound: UDP => dUDP. dUDP + Thioredoxin disulfide + H2O <=> Thioredoxin + UDP (R02018, EC 1.17.4.1). Catalysed by ribonucleoside-diphosphate reductase alpha chain: EcolC_1031, EcolC_1417; ribonucleoside-diphosphate reductase beta chain: EcolC_1030, EcolC_1416.
8) dUDP => dUTP. ATP + dUDP <=> ADP + dUTP (R02331, EC 2.7.4.6). Catalysed by nucleoside-diphosphate kinase: EcolC_1159.

## Guanine ribonucleotide degradation, GMP => Urate (module M00959, complete in this genome)
1) GMP => Guanosine. GMP + H2O <=> Guanosine + Orthophosphate (R01227, EC 3.1.3.5, 3.1.3.-). Catalysed by 5'-nucleotidase: EcolC_2981; 5'/3'-nucleotidase: EcolC_0968; 5'-nucleotidase / UDP-sugar diphosphatase: EcolC_3136; GMP/IMP 5'-nucleotidase: EcolC_0314.
2) Guanosine <=> Guanine. Guanosine + Orthophosphate <=> Guanine + alpha-D-Ribose 1-phosphate (R02147, EC 2.4.2.1). Catalysed by purine-nucleoside phosphorylase: EcolC_3672; purine-nucleoside/S-methyl-5'-thioadenosine phosphorylase / adenosine deaminase: EcolC_1088; purine/pyrimidine-nucleoside phosphorylase: EcolC_3241.
3) Guanine => Xanthine. Guanine + H2O <=> Xanthine + Ammonia (R01676, EC 3.5.4.3). Catalysed by guanine deaminase: EcolC_0825.
4) Xanthine => Urate. Reaction R02103 (EcolC_0842, EcolC_3335, EcolC_3334, EcolC_0841, EcolC_0840, EcolC_3333), as in step 7 of module M00958.

## Further reactions
- 5-Hydroxyisourate => 5-Hydroxy-2-oxo-4-ureido-2,5-dihydro-1H-imidazole-5-carboxylate. 5-Hydroxyisourate + H2O <=> 5-Hydroxy-2-oxo-4-ureido-2,5-dihydro-1H-imidazole-5-carboxylate (R06601, EC 3.5.2.17). Catalysed by 5-hydroxyisourate hydrolase: EcolC_1675.
- (S)-Allantoin <=> Allantoate. (S)-Allantoin + H2O <=> Allantoate (R02425, EC 3.5.2.5). Catalysed by allantoinase: EcolC_3111.
- D-Ribose 5-phosphate => 5-Phospho-alpha-D-ribose 1-diphosphate. ATP + D-Ribose 5-phosphate <=> AMP + 5-Phospho-alpha-D-ribose 1-diphosphate (R01049, EC 2.7.6.1). Catalysed by ribose-phosphate pyrophosphokinase: EcolC_2419.
- 1-(5'-Phosphoribosyl)-5-amino-4-imidazolecarboxamide <=> 5-Amino-4-imidazolecarboxyamide. 1-(5'-Phosphoribosyl)-5-amino-4-imidazolecarboxamide + Diphosphate <=> 5-Amino-4-imidazolecarboxyamide + 5-Phospho-alpha-D-ribose 1-diphosphate (R04378, EC 2.4.2.7). Catalysed by adenine phosphoribosyltransferase: EcolC_3147.
- AMP => Adenine. AMP + H2O <=> Adenine + D-Ribose 5-phosphate (R00182, EC 3.2.2.4). Catalysed by AMP nucleosidase: EcolC_1661; pyrimidine/purine-5'-nucleotide nucleosidase: EcolC_0917.
- Adenine => Hypoxanthine. Adenine + H2O <=> Hypoxanthine + Ammonia (R01244, EC 3.5.4.2). Catalysed by adenine deaminase: EcolC_0034.
- Hypoxanthine => IMP. IMP + Diphosphate <=> Hypoxanthine + 5-Phospho-alpha-D-ribose 1-diphosphate (R01132, EC 2.4.2.8). Catalysed by hypoxanthine phosphoribosyltransferase: EcolC_3534.
- Adenine <=> Deoxyadenosine. Deoxyadenosine + Orthophosphate <=> Adenine + 2-Deoxy-D-ribose 1-phosphate (R02557, EC 2.4.2.1). Catalysed by purine-nucleoside phosphorylase: EcolC_3672.
- dAMP <=> dADP. ATP + dAMP <=> ADP + dADP (R01547, EC 2.7.4.3). Catalysed by adenylate kinase: EcolC_3142.
- dAMP <=> Deoxyadenosine. dAMP + H2O <=> Deoxyadenosine + Orthophosphate (R02088, EC 3.1.3.5, 3.1.3.89). Catalysed by 5'-nucleotidase: EcolC_2981; 5'/3'-nucleotidase: EcolC_0968; 5'-deoxynucleotidase: EcolC_1361; 5'-nucleotidase / UDP-sugar diphosphatase: EcolC_3136.
- Deoxyadenosine => Deoxyinosine. Deoxyadenosine + H2O <=> Deoxyinosine + Ammonia (R02556, EC 3.5.4.4). Catalysed by adenosine deaminase: EcolC_2007.
- Deoxyinosine <=> Hypoxanthine. Deoxyinosine + Orthophosphate <=> Hypoxanthine + 2-Deoxy-D-ribose 1-phosphate (R02748, EC 2.4.2.1). Catalysed by purine-nucleoside phosphorylase: EcolC_3672.
- AMP <=> Adenine. AMP + Diphosphate <=> Adenine + 5-Phospho-alpha-D-ribose 1-diphosphate (R00190, EC 2.4.2.7). Catalysed by adenine phosphoribosyltransferase: EcolC_3147.
- Inosine <=> IMP. ATP + Inosine <=> ADP + IMP (R01131, EC 2.7.1.73). Catalysed by inosine kinase: EcolC_3139.
- Adenosine <=> Adenine. Adenosine + Orthophosphate <=> Adenine + alpha-D-Ribose 1-phosphate (R01561, EC 2.4.2.1). Catalysed by purine-nucleoside phosphorylase: EcolC_3672; purine-nucleoside/S-methyl-5'-thioadenosine phosphorylase / adenosine deaminase: EcolC_1088; purine/pyrimidine-nucleoside phosphorylase: EcolC_3241.
- Xanthine => Xanthosine 5'-phosphate. Xanthosine 5'-phosphate + Diphosphate <=> Xanthine + 5-Phospho-alpha-D-ribose 1-diphosphate (R02142, EC 2.4.2.22, 2.4.2.8). Catalysed by hypoxanthine phosphoribosyltransferase: EcolC_3534; xanthine phosphoribosyltransferase: EcolC_3343.
- Xanthosine 5'-phosphate => Xanthosine. Xanthosine 5'-phosphate + H2O <=> Xanthosine + Orthophosphate (R02719, EC 3.1.3.5). Catalysed by 5'-nucleotidase: EcolC_2981; 5'/3'-nucleotidase: EcolC_0968; 5'-nucleotidase / UDP-sugar diphosphatase: EcolC_3136.
- Xanthosine <=> Xanthine. Xanthosine + Orthophosphate <=> Xanthine + alpha-D-Ribose 1-phosphate (R02297, EC 2.4.2.1). Catalysed by purine-nucleoside phosphorylase: EcolC_3672; purine/pyrimidine-nucleoside phosphorylase: EcolC_3241.
- (S)-Ureidoglycine => (S)-Ureidoglycolate. (S)-Ureidoglycine + H2O <=> (S)-Ureidoglycolate + Ammonia (R05554, EC 3.5.3.26). Catalysed by (S)-ureidoglycine aminohydrolase: EcolC_3108.
- (S)-Ureidoglycolate <=> Urea + Glyoxylate. (S)-Ureidoglycolate <=> Glyoxylate + Urea (R00776, EC 4.3.2.3). Catalysed by ureidoglycolate lyase: EcolC_3117.
- (S)-Ureidoglycolate => Oxalureate. (S)-Ureidoglycolate + NAD+ <=> Oxalureate + NADH + H+ (R02935, EC 1.1.1.350). Catalysed by ureidoglycolate dehydrogenase (NAD+): EcolC_3105.
- Oxalureate => Oxamate + Carbamoyl phosphate. Carbamoyl phosphate + Oxamate <=> Orthophosphate + Oxalureate (R02937, EC 2.1.3.5). Catalysed by oxamate carbamoyltransferase subunit AllF: EcolC_3104; oxamate carbamoyltransferase subunit AllG: EcolC_3103; oxamate carbamoyltransferase subunit AllH: EcolC_3102.
- Carbamoyl phosphate => HCO3- + Ammonia. ATP + Ammonia + HCO3- <=> ADP + Carbamoyl phosphate + H2O (R00150, EC 2.7.2.2). Catalysed by carbamate kinase: EcolC_0834, EcolC_3101, EcolC_3300.
- (S)-Ureidoglycolate => Oxalureate. (S)-Ureidoglycolate + NADP+ <=> Oxalureate + NADPH + H+ (R02936, EC 1.1.1.154). Catalysed by ureidoglycolate dehydrogenase (NAD+): EcolC_3105.
- P1,P4-Bis(5'-adenosyl)tetraphosphate => ADP. P1,P4-Bis(5'-adenosyl)tetraphosphate + H2O <=> 2 ADP (R00125, EC 3.6.1.41). Catalysed by bis(5'-nucleosyl)-tetraphosphatase (symmetrical): EcolC_3606.
- ATP => AMP. ATP + H2O <=> AMP + Diphosphate (R00087, EC 3.6.1.9). Catalysed by nucleoside triphosphate diphosphatase: EcolC_0931.
- ATP => 3',5'-Cyclic AMP. ATP <=> 3',5'-Cyclic AMP + Diphosphate (R00089, EC 4.6.1.1). Catalysed by adenylate cyclase, class 1: EcolC_4201.
- 3',5'-Cyclic AMP => AMP. 3',5'-Cyclic AMP + H2O <=> AMP (R00191, EC 3.1.4.53). Catalysed by 3',5'-cyclic-AMP phosphodiesterase: EcolC_0665.
- ATP => dATP. ATP + Formate <=> dATP + CO2 + H2O (R11634, EC 1.1.98.6). Catalysed by ribonucleoside-triphosphate reductase (formate): EcolC_3773.
- GMP => IMP. IMP + Ammonia + NADP+ <=> GMP + NADPH + H+ (R01134, EC 1.7.1.7). Catalysed by GMP reductase: EcolC_3554.
- GMP <=> Guanosine. ATP + Guanosine <=> ADP + GMP (R01228, EC 2.7.1.73). Catalysed by inosine kinase: EcolC_3139.
- Guanine => GMP. GMP + Diphosphate <=> Guanine + 5-Phospho-alpha-D-ribose 1-diphosphate (R01229, EC 2.4.2.22, 2.4.2.8). Catalysed by hypoxanthine phosphoribosyltransferase: EcolC_3534; xanthine phosphoribosyltransferase: EcolC_3343.
- dGTP => dGMP. dGTP + H2O <=> dGMP + Diphosphate (R01855, EC 3.6.1.-). Catalysed by XTP/dITP diphosphohydrolase: EcolC_0760.
- dGMP <=> Deoxyguanosine. dGMP + H2O <=> Deoxyguanosine + Orthophosphate (R01968, EC 3.1.3.5, 3.1.3.89). Catalysed by 5'-nucleotidase: EcolC_2981; 5'/3'-nucleotidase: EcolC_0968; 5'-deoxynucleotidase: EcolC_1361; 5'-nucleotidase / UDP-sugar diphosphatase: EcolC_3136.
- dGMP <=> dGDP. ATP + dGMP <=> ADP + dGDP (R02090, EC 2.7.4.8). Catalysed by guanylate kinase: EcolC_0063.
- N6-Succino-2-amino-2'-deoxyadenylate => dZMP. N6-Succino-2-amino-2'-deoxyadenylate <=> dZMP + Fumarate (R12851, EC 4.3.2.2). Catalysed by adenylosuccinate lyase: EcolC_2472.
- dZMP => dZDP. dZMP + ATP <=> dZDP + ADP (R12852, EC 2.7.4.8). Catalysed by guanylate kinase: EcolC_0063.
- dZDP => dZTP. dZDP + ATP <=> dZTP + ADP (R12853, EC 2.7.4.6). Catalysed by nucleoside-diphosphate kinase: EcolC_1159.
- Deoxyguanosine <=> Guanine. Deoxyguanosine + Orthophosphate <=> Guanine + 2-Deoxy-D-ribose 1-phosphate (R01969, EC 2.4.2.1). Catalysed by purine-nucleoside phosphorylase: EcolC_3672.
- dGTP => Deoxyguanosine. dGTP + H2O <=> Deoxyguanosine + Triphosphate (R01856, EC 3.1.5.1). Catalysed by dGTPase: EcolC_3499.
- GTP => GMP. GTP + H2O <=> GMP + Diphosphate (R00426, EC 3.6.1.9). Catalysed by nucleoside triphosphate diphosphatase: EcolC_0931.
- GTP => Guanosine 3'-diphosphate 5'-triphosphate. ATP + GTP <=> AMP + Guanosine 3'-diphosphate 5'-triphosphate (R00429, EC 2.7.6.5). Catalysed by GTP pyrophosphokinase: EcolC_0928; GTP diphosphokinase / guanosine-3',5'-bis(diphosphate) 3'-diphosphatase: EcolC_0061.
- Guanosine 3'-diphosphate 5'-triphosphate <=> Guanosine 3',5'-bis(diphosphate). Guanosine 3'-diphosphate 5'-triphosphate + H2O <=> Guanosine 3',5'-bis(diphosphate) + Orthophosphate (R03409, EC 3.6.1.11, 3.6.1.40). Catalysed by exopolyphosphatase / guanosine-5'-triphosphate,3'-diphosphate pyrophosphatase: EcolC_1174, EcolC_4224.
- Guanosine 3',5'-bis(diphosphate) <=> GDP. Guanosine 3',5'-bis(diphosphate) + H2O <=> GDP + Diphosphate (R00336, EC 3.1.7.2). Catalysed by GTP diphosphokinase / guanosine-3',5'-bis(diphosphate) 3'-diphosphatase: EcolC_0061.
- GTP => 3',5'-Cyclic GMP. GTP <=> 3',5'-Cyclic GMP + Diphosphate (R00434, EC 4.6.1.1). Catalysed by adenylate cyclase, class 1: EcolC_4201.
- GTP => dGTP. GTP + Formate <=> dGTP + CO2 + H2O (R11633, EC 1.1.98.6). Catalysed by ribonucleoside-triphosphate reductase (formate): EcolC_3773.
- ITP => IDP. ITP + H2O <=> IDP + Orthophosphate (R00719, EC 3.6.1.73). Catalysed by inosine/xanthosine triphosphatase: EcolC_3662.
- IDP <=> ITP. ATP + IDP <=> ADP + ITP (R00722, EC 2.7.4.6). Catalysed by nucleoside-diphosphate kinase: EcolC_1159.
- ITP => IMP. ITP + H2O <=> IMP + Diphosphate (R00720, EC 3.6.1.66). Catalysed by XTP/dITP diphosphohydrolase: EcolC_0760; nucleoside triphosphate diphosphatase: EcolC_0931.
- ADP-ribose => D-Ribose 5-phosphate. ADP-ribose + H2O <=> AMP + D-Ribose 5-phosphate (R01054, EC 3.6.1.13, 3.6.1.-). Catalysed by ADP-ribose diphosphatase: EcolC_0663; ADP compounds hydrolase: EcolC_0316.
- alpha-D-Ribose 1-phosphate <=> D-Ribose 5-phosphate (R01057, EC 5.4.2.2, 5.4.2.7). Catalysed by phosphoglucomutase: EcolC_2968; phosphopentomutase: EcolC_0333, EcolC_3673.
- XTP => Xanthosine 5'-phosphate. XTP + H2O <=> Xanthosine 5'-phosphate + Diphosphate (R02720, EC 3.6.1.66). Catalysed by XTP/dITP diphosphohydrolase: EcolC_0760.
- dIDP <=> dITP. ATP + dIDP <=> ADP + dITP (R03530, EC 2.7.4.6). Catalysed by nucleoside-diphosphate kinase: EcolC_1159.
- dITP => 2'-Deoxyinosine 5'-phosphate. dITP + H2O <=> 2'-Deoxyinosine 5'-phosphate + Diphosphate (R03531, EC 3.6.1.66). Catalysed by XTP/dITP diphosphohydrolase: EcolC_0760.
- 2',3'-Cyclic AMP => 3'-AMP. 2',3'-Cyclic AMP + H2O <=> 3'-AMP (R03537, EC 3.1.4.16). Catalysed by 2',3'-cyclic-nucleotide 2'-phosphodiesterase / 3'-nucleotidase: EcolC_3793.
- 3'-AMP => Adenosine. 3'-AMP + H2O <=> Adenosine + Orthophosphate (R01562, EC 3.1.3.6). Catalysed by 2',3'-cyclic-nucleotide 2'-phosphodiesterase / 3'-nucleotidase: EcolC_3793; 5'/3'-nucleotidase: EcolC_0968.
- 2',3'-Cyclic GMP => Guanosine 3'-phosphate. 2',3'-Cyclic GMP + H2O <=> Guanosine 3'-phosphate (R05135, EC 3.1.4.16). Catalysed by 2',3'-cyclic-nucleotide 2'-phosphodiesterase / 3'-nucleotidase: EcolC_3793.
- Guanosine 3'-phosphate => Guanosine. Guanosine 3'-phosphate + H2O <=> Guanosine + Orthophosphate (R02148, EC 3.1.3.6). Catalysed by 2',3'-cyclic-nucleotide 2'-phosphodiesterase / 3'-nucleotidase: EcolC_3793; 5'/3'-nucleotidase: EcolC_0968.
- Sulfate => Adenylyl sulfate. ATP + Sulfate <=> Diphosphate + Adenylyl sulfate (R00529, EC 2.7.7.4). Catalysed by sulfate adenylyltransferase subunit 1: EcolC_0961; sulfate adenylyltransferase subunit 2: EcolC_0960.
- Adenylyl sulfate => 3'-Phosphoadenylyl sulfate. ATP + Adenylyl sulfate <=> ADP + 3'-Phosphoadenylyl sulfate (R00509, EC 2.7.1.25). Catalysed by adenylylsulfate kinase: EcolC_0962.

## Modules complete in this genome
- De novo purine biosynthesis, PRPP + glutamine => IMP (M00048)
- Adenine ribonucleotide biosynthesis, IMP => ADP,ATP (M00049)
- Guanine ribonucleotide biosynthesis, IMP => GDP,GTP (M00050)
- Deoxyribonucleotide biosynthesis, ADP/GDP/CDP/UDP => dATP/dGTP/dCTP/dUTP (M00053)
- PRPP biosynthesis, ribose-5P => PRPP (M00005)
- Guanine ribonucleotide degradation, GMP => Urate (M00959)
- Adenine ribonucleotide degradation, AMP => Urate (M00958)
